AGORA2 Salmonella enterica subsp enterica serovar Typhi str CR0044: Glutamate metabolism
Organism: Salmonella enterica subsp enterica serovar Typhi str CR0044
12 reactions and 18 genes.

reaction | equation | compartment | EC | gene rule | PMID
GLUHL: D-Glutamate hydro-lyase (cyclizing) | D-Glutamate ⇌ 5-Oxo-D-proline + H2O | cytosol | - | Y3Y_RS0101960 | -
GLUR: glutamate racemase | D-Glutamate ⇌ L-glutamate | cytosol | 5.1.1.3 | 1176488.3.3766.peg | -
ALATA_L: L-Alanine Transaminase | 2-Oxoglutarate + L-alanine ⇌ L-glutamate + Pyruvate | cytosol | 2.6.1.2 | 1176488.3.2519.peg | -
G1PT: ATP:L-glutamate 1-phosphotransferase | ATP + L-glutamate + H+ ⇌ ADP + L-Glutamyl 1-phosphate | cytosol | - | Y3Y_RS0108335 or WP_000111274.1 | -
GLNS: Glutamine Synthetase | ATP + L-glutamate + Ammonium → ADP + L-glutamine + H+ + phosphate | cytosol | 6.3.1.2 | 1176488.3.469_18.peg | -
GLUN: glutaminase | L-glutamine + H2O → L-glutamate + Ammonium | cytosol | 1.4.1.13, 1.4.7.1, 3.5.1.2, 3.5.1.38, 4.3.3.6, 6.3.4.2, 6.3.5.2, 6.3.5.4, 6.3.5.5 | 1176488.3.6.peg | -
GLUDC: Glutamate Decarboxylase | L-glutamate + H+ → 4-Aminobutanoate + CO2 | cytosol | 4.1.1.15 | WP_000978690.1 or WP_001278580.1 | -
ABTA: 4-aminobutyrate transaminase | 4-Aminobutanoate + 2-Oxoglutarate → L-glutamate + Succinic semialdehyde | cytosol | 2.6.1.19 | Y3Y_RS0121295 | -
GLUOX: L-Glutamate:NADP+ oxidoreductase (transaminating) | 2 L-glutamate + NADP+ ⇌ 2-Oxoglutarate + L-glutamine + H+ + NADPH | cytosol | 1.4.1.13 | (Y3Y_RS0102695 or Y3Y_RS0102015 or Y3Y_RS0115950) and Y3Y_RS0102690 | -
GLUSx: glutamate synthase (NADH2) | 2-Oxoglutarate + L-glutamine + H+ + NADH → 2 L-glutamate + NAD+ | cytosol | 1.4.1.13 | 1176488.3.551_1.peg or 1176488.3.552_2.peg | -
P5CD: 1-pyrroline-5-carboxylate dehydrogenase | 1-Pyrroline-5-carboxylate + 2 H2O + NAD+ → L-glutamate + H+ + NADH | cytosol | 1.5.1.12 | Y3Y_RS0101735 or Y3Y_RS0103010 | -
PUTA3: 1-pyrroline-5-carboxylate dehydrogenase | L-Glutamate 5-semialdehyde + H2O + NAD+ → L-glutamate + 2 H+ + NADH | cytosol | 1.5.1.12 | Y3Y_RS0103010 or Y3Y_RS0101735 | -

Genes: Y3Y_RS0121295, 1176488.3.2519.peg, Y3Y_RS0108335, WP_000111274.1, 1176488.3.469_18.peg, WP_000978690.1, WP_001278580.1, Y3Y_RS0101960, 1176488.3.6.peg, Y3Y_RS0102695, Y3Y_RS0102015, Y3Y_RS0115950, Y3Y_RS0102690, 1176488.3.3766.peg, 1176488.3.551_1.peg, 1176488.3.552_2.peg, Y3Y_RS0101735, Y3Y_RS0103010